Path2Models BMID000000141384: Peptidoglycan biosynthesis
Organism: Thermanaerovibrio acidaminovorans (strain ATCC 49978 / DSM 6589 / Su883)
14 reactions and 19 genes.
The model assigns no subsystems; reactions are grouped by the KEGG pathway of their KEGG reaction, so a group may be only a fragment of its pathway. Arrows are two-way because the pipeline did not curate directions.

1. UDP-N-acetylmuramoyl-L-alanyl-D-glutamyl-meso-2,6-diaminoheptanedioate:D-alanyl-D-alanine ligase(ADP-forming), EC 6.3.2.10, 6.3.2.15
   H(+) + UDP-N-acetylmuramoyl-L-alanyl-D-glutamyl-6-carboxy-L-lysyl-D-alanyl-D-alanine + ADP + phosphate <-> UDP-N-acetylmuramoyl-L-alanyl-D-gamma-glutamyl-meso-2,6-diaminoheptanedioate(4-) + ATP + D-alanyl-D-alanine  (intracellular)
   Genes: Taci_0868 or MetaCyc_GH4K_896_MONOMER

2. D-alanine:D-alanine ligase (ADP-forming), EC 6.3.2.4
   H(+) + D-alanyl-D-alanine + ADP + phosphate <-> 2 D-alanine zwitterion + ATP  (intracellular)
   Genes: Taci_1244 or MetaCyc_GH4K_1284_MONOMER

3. UDP-N-acetylmuramoyl-L-alanyl-D-glutamyl-L-lysine:alanyl-D-alanine ligase (ADP-forming), EC 6.3.2.10
   H(+) + ADP + UDP-N-acetyl-alpha-D-muramoyl-L-alanyl-gamma-D-glutamyl-L-lysyl-D-alanyl-D-alanine + phosphate <-> ATP + D-alanyl-D-alanine + UDP-N-acetylmuramoyl-L-alanyl-D-gamma-glutamyl-L-lysine(3-)  (intracellular)
   Genes: Taci_0868

4. UDP-N-acetylmuramoyl-L-alanyl-D-glutamate:(L)-meso-2,6-diaminoheptanedioate gamma-ligase (ADP-forming), EC 6.3.2.13
   H(+) + UDP-N-acetylmuramoyl-L-alanyl-D-gamma-glutamyl-meso-2,6-diaminoheptanedioate(4-) + ADP + phosphate <-> ATP + meso-2,6-diaminopimelic acid dizwitterion + UDP-N-acetylmuramoyl-L-alanyl-D-glutamate(4-)  (intracellular)
   Genes: Taci_0867 or MetaCyc_GH4K_895_MONOMER

5. UDP-N-acetylmuramoyl-L-alanine:D-glutamate ligase(ADP-forming), EC 6.3.2.9
   H(+) + ADP + phosphate + UDP-N-acetylmuramoyl-L-alanyl-D-glutamate(4-) <-> UDP-N-acetylmuramoyl-L-alaninate(3-) + ATP + D-glutamate  (intracellular)
   Genes: Taci_0870 or MetaCyc_GH4K_898_MONOMER

6. UDP-N-acetylmuramate:L-alanine ligase (ADP-forming), EC 6.3.2.8
   H(+) + UDP-N-acetylmuramoyl-L-alaninate(3-) + ADP + phosphate <-> ATP + L-alanine zwitterion + UDP-N-acetyl-alpha-D-muramate  (intracellular)
   Genes: Taci_0873 or MetaCyc_GH4K_901_MONOMER

7. UDP-N-acetylmuramate:NADP+ oxidoreductase, EC 1.1.1.158
   H(+) + NADH(2-) + UDP-N-acetyl-3-O-(1-carboxylatovinyl)-alpha-D-glucosamine <-> UDP-N-acetyl-alpha-D-muramate + NAD(+)  (intracellular)
   Genes: Taci_0874

8. UDP-N-acetylmuramate:NADP+ oxidoreductase, EC 1.1.1.158
   H(+) + UDP-N-acetyl-3-O-(1-carboxylatovinyl)-alpha-D-glucosamine + NADPH <-> NADP(+) + UDP-N-acetyl-alpha-D-muramate  (intracellular)
   Genes: Taci_0874 or MetaCyc_GH4K_902_MONOMER

9. undecaprenyl-diphosphate phosphohydrolase, EC 3.6.1.27
   H2O + Undecaprenyl diphosphate <-> H(+) + ditrans,octacis-undecaprenyl phosphate + phosphate  (intracellular)
   Genes: Taci_0480

10. UDPMurAc(oyl-L-Ala-D-gamma-Glu-L-Lys-D-Ala-D-Ala):undecaprenyl-phosphate phospho-N-acetylmuramoyl-pentapeptide-transferase, EC 2.7.8.13
   undecaprenyldiphosphonato-N-acetylmuramoyl-L-alanyl-D-gamma-glutamyl-L-lysyl-D-alanyl-D-alanine + UMP(2-) <-> UDP-N-acetyl-alpha-D-muramoyl-L-alanyl-gamma-D-glutamyl-L-lysyl-D-alanyl-D-alanine + ditrans,octacis-undecaprenyl phosphate  (intracellular)
   Genes: Taci_0869

11. UDP-N-acetylmuramoyl-L-alanyl-gamma-D-glutamyl-meso-2,6-diaminopimeloyl-D-alanyl-D-alanine:undecaprenyl-phosphate phospho-N-acetylmuramoyl-pentapeptide-transferase, EC 2.7.8.13
   UDP-N-acetylmuramoyl-L-alanyl-D-glutamyl-6-carboxy-L-lysyl-D-alanyl-D-alanine + ditrans,octacis-undecaprenyl phosphate <-> N-acetylmuramoyl-L-alanyl-D-glutamyl-meso-2,6-diaminopimelyl-D-alanyl-D-alanine-diphosphoundecaprenol + UMP(2-)  (intracellular)
   Genes: Taci_0869 or MetaCyc_GH4K_897_MONOMER

12. UDP-N-acetyl-D-glucosamine:undecaprenyl-diphospho-N-acetylmuramoyl-L-alanyl-gamma-D-glutamyl-meso-2,6-diaminopimeloyl-D-alanyl-D-alanine 4-beta-N-acetylglucosaminlytransferase, EC 2.4.1.227
   H(+) + N-acetylmuramoyl-L-alanyl-D-glutamyl-meso-2,6-diaminopimelyl-D-alanyl-D-alanine-diphosphoundecaprenyl-N-acetylglucosamine + UDP <-> N-acetylmuramoyl-L-alanyl-D-glutamyl-meso-2,6-diaminopimelyl-D-alanyl-D-alanine-diphosphoundecaprenol + UDP-N-acetyl-alpha-D-glucosamine(2-)  (intracellular)
   Genes: Taci_0872 or MetaCyc_GH4K_900_MONOMER

13. Phosphoenolpyruvate:UDP-N-acetyl-D-glucosamine 1-carboxyvinyl-transferase, EC 2.5.1.7
   UDP-N-acetyl-alpha-D-glucosamine(2-) + phosphoenolpyruvate <-> UDP-N-acetyl-3-O-(1-carboxylatovinyl)-alpha-D-glucosamine + phosphate  (intracellular)
   Genes: Taci_0939 or MetaCyc_GH4K_967_MONOMER

14. UDP-N-acetyl-D-glucosamine:N-acetyl-alpha-D-muramyl(oyl-L-Ala-gamma-D-Glu-L-Lys-D-Ala-D-Ala)-diphosphoundecaprenol 4-beta-N-acetylglucosaminlytransferase, EC 2.4.1.227
   H(+) + undecaprenyldiphosphonato-N-acetyl-(N-acetylglucosaminyl)muramoyl-L-alanyl-gamma-D-glutamyl-L-lysyl-D-alanyl-D-alanine + UDP <-> undecaprenyldiphosphonato-N-acetylmuramoyl-L-alanyl-D-gamma-glutamyl-L-lysyl-D-alanyl-D-alanine + UDP-N-acetyl-alpha-D-glucosamine(2-)  (intracellular)
   Genes: Taci_0872 or MetaCyc_GH4K_900_MONOMER

Genes: Taci_0868, MetaCyc_GH4K_896_MONOMER, Taci_0867, MetaCyc_GH4K_895_MONOMER, Taci_0873, MetaCyc_GH4K_901_MONOMER, Taci_0870, MetaCyc_GH4K_898_MONOMER, Taci_1244, MetaCyc_GH4K_1284_MONOMER, Taci_0939, MetaCyc_GH4K_967_MONOMER, Taci_0874, MetaCyc_GH4K_902_MONOMER, Taci_0480, Taci_0872, MetaCyc_GH4K_900_MONOMER, Taci_0869, MetaCyc_GH4K_897_MONOMER